AGORA2 Erysipelotrichaceae bacterium 5 2 54FAA: Valine, leucine, and isoleucine metabolism
Organism: Erysipelotrichaceae bacterium 5 2 54FAA
22 reactions and 14 genes.

1. (S)-2-methylbutanoyl-CoA:oxygen 2,3-oxidoreductase, EC 1.3.8.1
   2 2-methylbutanoyl-CoA(4-) + O2 → 2 2-methylcrotonoyl-CoA(4-) + 2 H2O  (cytosol)
   Genes: 552396.3.peg.1834 or 552396.3.peg.2404

2. acyl-CoA dehydrogenase (Isobutiryl-CoA), EC 1.3.8.1
   2 isobutyryl-CoA(4-) + O2 → 2 2-Methylprop-2-enoyl-CoA + 2 H2O  (cytosol)
   Genes: 552396.3.peg.1834 or 552396.3.peg.2404

3. dihydroxy-acid dehydratase (2,3-dihydroxy-3-methylbutanoate), EC 4.2.1.9
   (R)-2,3-Dihydroxy-3-methylbutanoate → 3-methyl-2-oxobutanoate + H2O  (cytosol)
   Genes: 552396.3.peg.1208

4. 3-methyl-2-oxobutanoate synthase, EC 2.3.3.13, 4.1.3.12
   3-Carboxy-3-hydroxy-4-methylpentanoate + CoA + H+ ⇌ 3-methyl-2-oxobutanoate + Acetyl-CoA + H2O  (cytosol)
   Genes: 552396.3.peg.2498

5. Valine Transaminase, EC 2.6.1.42, 2.6.1.6
   2-Oxoglutarate + L-valine ⇌ 3-methyl-2-oxobutanoate + L-glutamate  (cytosol)
   Genes: 552396.3.peg.1748

6. Isoleucine Transaminase, EC 2.6.1.42
   2-Oxoglutarate + L-isoleucine ⇌ 3-methyl-2-oxopentanoate + L-glutamate  (cytosol)
   Genes: 552396.3.peg.1748

7. Leucine Transaminase, EC 2.6.1.42, 2.6.1.6, 2.6.1.67
   2-Oxoglutarate + L-leucine ⇌ 4-methyl-2-oxopentanoate + L-glutamate  (cytosol)
   Genes: 552396.3.1748.peg

8. 3 hydroxyisobutyrate dehydrogenase, EC 1.1.1.31
   3-hydroxy-2-methylpropanoate + NAD+ → 2-methyl-3-oxopropanoate + H+ + NADH  (cytosol)
   Genes: 552396.3.peg.1837

9. 3-isopropylmalate dehydrogenase (EC 1.1.1.85)
   3-Carboxy-2-hydroxy-4-methylpentanoate + NAD+ ⇌ 3-Carboxy-4-methyl-2-oxopentanoate + H+ + NADH  (cytosol)
   Genes: 552396.3.peg.2495

10. 3-isopropylmalate dehydratase, EC 4.2.1.33
   3-Carboxy-2-hydroxy-4-methylpentanoate ⇌ 2-Isopropylmaleate + H2O  (cytosol)
   Genes: 552396.3.peg.2496 and 552396.3.peg.2497

11. 2-isopropylmalate hydratase, EC 4.2.1.33
   2-Isopropylmaleate + H2O ⇌ 3-Carboxy-3-hydroxy-4-methylpentanoate  (cytosol)
   Genes: 552396.3.peg.2496 and 552396.3.peg.2497

12. ketol-acid reductoisomerase (2,3-dihydroxy-3-methylbutanoate), EC 1.1.1.86
   (R)-2,3-Dihydroxy-3-methylbutanoate + NADP+ ⇌ (S)-2-Acetolactate + H+ + NADPH  (cytosol)
   Genes: 552396.3.peg.1209

13. 2-Acetolactate pyruvate-lyase (carboxylating), EC 2.2.1.6
   (S)-2-Acetolactate + Thiamine diphosphate ⇌ Hydroxy ethyl Thiamin diphosphate + Pyruvate  (cytosol)
   Genes: 552396.3.peg.1210 and 552396.3.peg.1211

14. (S)-2-Aceto-2-hydroxybutanoate pyruvate-lyase (carboxylating), EC 2.2.1.6
   2-Oxobutanoate + Hydroxy ethyl Thiamin diphosphate ⇌ (S)-2-Aceto-2-hydroxybutanoate + Thiamine diphosphate  (cytosol)
   Genes: 552396.3.peg.1210 and 552396.3.peg.1211

15. (S)-2-Aceto-2-hydroxybutanoate isomerase, EC 1.1.1.86, 5.4.99.3
   (S)-2-Aceto-2-hydroxybutanoate ⇌ (R)-3-Hydroxy-3-methyl-2-oxopentanoate  (cytosol)
   Genes: 552396.3.peg.1209

16. (R)-2,3-Dihydroxy-3-methylpentanoate:NADP+ oxidoreductase, EC 1.1.1.86
   (R)-2,3-Dihydroxy-3-methylpentanoate + NADP+ ⇌ (R)-3-Hydroxy-3-methyl-2-oxopentanoate + H+ + NADPH  (cytosol)
   Genes: 552396.3.peg.1209

17. ketol-acid reductoisomerase (2-Acetolactate), EC 1.1.1.86
   (S)-2-Aceto-2-hydroxybutanoate + H+ + NADPH ⇌ (R)-2,3-Dihydroxy-3-methylpentanoate + NADP+  (cytosol)
   Genes: 552396.3.peg.1209

18. Dihydroxy-acid dehydratase (2,3-dihydroxy-3-methylpentanoate), EC 4.2.1.9
   (R)-2,3-Dihydroxy-3-methylpentanoate → 3-methyl-2-oxopentanoate + H2O  (cytosol)
   Genes: 552396.3.peg.1208

19. pyruvatethiamin diphosphate acetaldehydetransferase, EC 2.2.1.6
   H+ + Pyruvate + Thiamine diphosphate → CO2 + Hydroxy ethyl Thiamin diphosphate  (cytosol)
   Genes: 552396.3.peg.1210 and 552396.3.peg.1211

20. (S)-2-Acetolactate isomerase, EC 5.4.99.3, 1.1.1.86
   (S)-2-Acetolactate ⇌ 2-Oxo-3-hydroxyisovalerate  (cytosol)
   Genes: 552396.3.peg.1209

21. ketol-acid reductoisomerase (2,3-dihydroxy-3-methylbutanoate), EC 1.1.1.86
   (R)-2,3-Dihydroxy-3-methylbutanoate + NADP+ ⇌ 2-Oxo-3-hydroxyisovalerate + H+ + NADPH  (cytosol)
   Genes: 552396.3.peg.1209

22. 2-Methylacetyl-CoA thiolase, EC 2.3.1.16
   2-methylacetoacetyl-CoA(4-) + CoA → Acetyl-CoA + Propanoyl-CoA  (cytosol)
   Genes: 552396.3.peg.1833